One subsystem of BPE_RA9 (Devlin-Moyer/macaw), a genome-scale metabolic model of an organism or community that the file does not name: 5 reactions and 10 genes.

1. (S)-3-hydroxybutyryl-CoA dehydrogenase;hydroxybutyryl-coA dehydrogenase;(S)-3-hydroxybutanoyl-CoA dehydrogeanse, EC 1.1.1.35
   NAD+ + (S)-3-hydroxybutanoyl-CoA <-> acetoacetyl-CoA + NADH + H+  (system)
   Genes: BP0217

2. acetyl-CoA acetyltransferase;acetyl-CoA C-acetyltransferase;acetoacetyl-CoA beta-ketothiolase;acetoacetyl-CoA thiolase, EC 2.3.1.9
   2 acetyl-CoA <-> acetoacetyl-CoA + CoA  (system)
   Genes: BP0422 or BP0447 or BP2059

3. (S)-3-hydroxybutanoyl-CoA hydro-lyase (crotonoyl-CoA-forming);3-hydroxybutyryl-CoA dehydratase;crotonase;(S)-3-hydroxybutanoyl-CoA hydratase;crotonyl-CoA hydratase, EC 4.2.1.150
   (S)-3-hydroxybutanoyl-CoA <-> crotonyl-CoA + H2O  (system)
   Genes: BP0417 or BP0534 or BP1782

4. butyryl-CoA dehydrogenase;butanoyl-CoA dehydrogenase, EC 1.3.8.1
   crotonyl-CoA + ETF-Reduced -> butanoyl-CoA + ETF-Oxidized + H+  (system)
   Genes: BP0310 or BP0634
   Evidence: PMID 13130521, 13319294, 13130522, 7601336

5. phosphotransbutyrylase, EC 2.3.1.19
   butanoyl-CoA + phosphate <-> butanoyl phosphate + CoA  (system)
   Genes: BP1004

Subsystem: pyruvate fermentation to butanoate